A KEGG organism pathway
Organism: Burkholderia glumae BGR1 (Prokaryotes > Bacteria > Betaproteobacteria > Burkholderia) (part 2 of 3)
The steps and any description are KEGG's general ones. This genome's genes are matched to them by orthology.

## Further reactions
  Acetate <=> Acetyl-CoA. ATP + Acetate + CoA <=> AMP + Diphosphate + Acetyl-CoA (R00235, EC 6.2.1.1). Catalysed by acetyl-CoA synthetase: bglu_1g11900, bglu_1g25360, bglu_2g06270.
  10-Formyltetrahydrofolate <=> 5,10-Methenyltetrahydrofolate. 5,10-Methenyltetrahydrofolate + H2O <=> 10-Formyltetrahydrofolate + H+ (R01655, EC 3.5.4.9). Catalysed by methylenetetrahydrofolate dehydrogenase (NADP+) / methenyltetrahydrofolate cyclohydrolase: bglu_1g24840.
  5,10-Methenyltetrahydrofolate <=> 5,10-Methylenetetrahydrofolate. 5,10-Methylenetetrahydrofolate + NADP+ <=> 5,10-Methenyltetrahydrofolate + NADPH (R01220, EC 1.5.1.5). Catalysed by methylenetetrahydrofolate dehydrogenase (NADP+) / methenyltetrahydrofolate cyclohydrolase: bglu_1g24840.
  5,10-Methylenetetrahydrofolate <=> 5-Methyltetrahydrofolate. 5-Methyltetrahydrofolate + NAD+ <=> 5,10-Methylenetetrahydrofolate + NADH + H+ (R07168, EC 1.5.1.54). Catalysed by methylenetetrahydrofolate reductase (NADH): bglu_1g02010.
  Naphthalene <=> cis-1,2-Dihydronaphthalene-1,2-diol. Naphthalene + Oxygen + NADH + H+ <=> cis-1,2-Dihydronaphthalene-1,2-diol + NAD+ (R02968, EC 1.14.12.12). Catalysed by naphthalene 1,2-dioxygenase ferredoxin component: bglu_2g20100.
  6-Hydroxynicotinate <=> 2,5-Dihydroxypyridine. 6-Hydroxynicotinate + NADH + Oxygen + H+ <=> 2,5-Dihydroxypyridine + NAD+ + CO2 + H2O (R08764, EC 1.14.13.114). Catalysed by 6-hydroxynicotinate 3-monooxygenase: bglu_2g20070.
  (2R)-3-Sulfolactate <=> 3-Sulfopyruvate. (2R)-3-Sulfolactate + NAD+ <=> 3-Sulfopyruvate + NADH + H+ (R07136, EC 1.1.1.37). Catalysed by malate dehydrogenase: bglu_2g08210.
  D-Galactonate <=> 2-Dehydro-3-deoxy-D-galactonate. D-Galactonate <=> 2-Dehydro-3-deoxy-D-galactonate + H2O (R03033, EC 4.2.1.6). Catalysed by galactonate dehydratase: bglu_1g30290.
  L-Aspartate <=> 4-Phospho-L-aspartate. ATP + L-Aspartate <=> ADP + 4-Phospho-L-aspartate (R00480, EC 2.7.2.4). Catalysed by aspartate kinase: bglu_1g23580.
  4-Phospho-L-aspartate <=> L-Aspartate 4-semialdehyde. L-Aspartate 4-semialdehyde + Orthophosphate + NADP+ <=> 4-Phospho-L-aspartate + NADPH + H+ (R02291, EC 1.2.1.11). Catalysed by aspartate-semialdehyde dehydrogenase: bglu_2g08380.
  3-Oxopropanoate <=> Acetyl-CoA. 3-Oxopropanoate + CoA + NAD+ <=> Acetyl-CoA + CO2 + NADH + H+ (R00705, EC 1.2.1.18, 1.2.1.27). Catalysed by malonate-semialdehyde dehydrogenase (acetylating) / methylmalonate-semialdehyde dehydrogenase: bglu_1g10960, bglu_2g06280.
  3-Oxopropanoate <=> Acetyl-CoA. 3-Oxopropanoate + CoA + NADP+ <=> Acetyl-CoA + CO2 + NADPH + H+ (R00706, EC 1.2.1.18). Catalysed by malonate-semialdehyde dehydrogenase (acetylating) / methylmalonate-semialdehyde dehydrogenase: bglu_1g10960, bglu_2g06280.
  (S)-Malate <=> Pyruvate + CO2. (S)-Malate + NADP+ <=> Pyruvate + CO2 + NADPH + H+ (R00216, EC 1.1.1.40). Catalysed by malate dehydrogenase (oxaloacetate-decarboxylating)(NADP+): bglu_1g02290, bglu_1g05290, bglu_2g14660.
  Benzaldehyde <=> Benzoate. Benzaldehyde + NAD+ + H2O <=> Benzoate + NADH + H+ (R01419, EC 1.2.1.28). Catalysed by benzaldehyde dehydrogenase (NAD): bglu_2g06570.
  Thiosulfate <=> Tetrathionate. 2 Thiosulfate + Decylubiquinone <=> Tetrathionate + Decylubiquinol (R07177, EC 1.8.5.2). Catalysed by thiosulfate dehydrogenase (quinone) large subunit: bglu_2g01230.
  Salicylate <=> 2,5-Dihydroxybenzoate. Salicylate + NADH + Oxygen + H+ <=> 2,5-Dihydroxybenzoate + NAD+ + H2O (R07709, EC 1.14.13.172). Catalysed by naphthalene 1,2-dioxygenase ferredoxin component: bglu_2g20100; salicylate 5-hydroxylase large subunit: bglu_2g20120; salicylate 5-hydroxylase small subunit: bglu_2g20110.
  Salicylate <=> 2,5-Dihydroxybenzoate. Salicylate + NADPH + Oxygen + H+ <=> 2,5-Dihydroxybenzoate + NADP+ + H2O (R07710, EC 1.14.13.172). Catalysed by naphthalene 1,2-dioxygenase ferredoxin component: bglu_2g20100; salicylate 5-hydroxylase large subunit: bglu_2g20120; salicylate 5-hydroxylase small subunit: bglu_2g20110.
  Acetaldehyde <=> Acetate. Acetaldehyde + NAD+ + H2O <=> Acetate + NADH + H+ (R00710, EC 1.2.1.3). Catalysed by aldehyde dehydrogenase (NAD+): bglu_1g27880, bglu_2g09460, bglu_2g10450, bglu_2g18960.
  Acetate <=> Acetyl-CoA. ATP + Acetate + CoA <=> ADP + Acetyl-CoA + Orthophosphate (R00229, EC 6.2.1.13). Catalysed by acetate---CoA ligase (ADP-forming): bglu_2g06550.
  Acetaldehyde <=> Acetate. Acetaldehyde + NADP+ + H2O <=> Acetate + NADPH + H+ (R00711, EC 1.2.1.-). Catalysed by aldehyde dehydrogenase: bglu_1g00950.
  Glycolate <=> Glyoxylate. Glycolate + NADP+ <=> Glyoxylate + NADPH + H+ (R00465, EC 1.1.1.79). Catalysed by glyoxylate/hydroxypyruvate/2-ketogluconate reductase: bglu_1g09330, bglu_1g16250; glyoxylate/hydroxypyruvate reductase: bglu_1g32580, bglu_2g10310.
  Glycolate <=> Glyoxylate. Glycolate + Oxygen <=> Glyoxylate + Hydrogen peroxide (R00475, EC 1.1.3.15). Catalysed by glycolate dehydrogenase FAD-linked subunit: bglu_1g06170; glycolate dehydrogenase FAD-binding subunit: bglu_1g06160; glycolate dehydrogenase iron-sulfur subunit: bglu_1g06150.
  Glycolate <=> Glyoxylate. Glycolate + Acceptor <=> Glyoxylate + Reduced acceptor (R00476, EC 1.1.99.14). Catalysed by glycolate dehydrogenase FAD-linked subunit: bglu_1g06170; glycolate dehydrogenase FAD-binding subunit: bglu_1g06160; glycolate dehydrogenase iron-sulfur subunit: bglu_1g06150.
  Succinate <=> Succinyl-CoA. Succinyl-CoA + Acetate <=> Acetyl-CoA + Succinate (R10343, EC 2.8.3.18). Catalysed by succinyl-CoA:acetate CoA-transferase: bglu_2g10050.
  Fumarate + Acetoacetate <=> 4-Fumarylacetoacetate. Acetoacetate + Fumarate <=> 4-Fumarylacetoacetate + H2O (R01364, EC 3.7.1.2). Catalysed by fumarylacetoacetase: bglu_2g18610; fumarylacetoacetate (FAA) hydrolase: bglu_1g32240.
  (S)-Malate <=> Glyoxylate. (S)-Malate + CoA <=> Acetyl-CoA + H2O + Glyoxylate (R00472, EC 2.3.3.9). Catalysed by malate synthase: bglu_2g07500.
  Pyruvate <=> Phosphoenolpyruvate. ATP + Pyruvate <=> ADP + Phosphoenolpyruvate (R00200, EC 2.7.1.40). Catalysed by pyruvate kinase: bglu_1g29770.
  Phosphoenolpyruvate <=> 3-Phosphonopyruvate (R00661, EC 5.4.2.9). Catalysed by phosphoenolpyruvate phosphomutase: bglu_2g13460.
  3-Phosphonopyruvate <=> Phosphonoacetaldehyde. 3-Phosphonopyruvate <=> Phosphonoacetaldehyde + CO2 (R04053, EC 4.1.1.82). Catalysed by phosphonopyruvate decarboxylase: bglu_2g13470.
  Phosphonoacetaldehyde <=> Acetaldehyde. Phosphonoacetaldehyde + H2O <=> Acetaldehyde + Orthophosphate (R00747, EC 3.11.1.1). Catalysed by phosphonoacetaldehyde hydrolase: bglu_2g19570.
  Phosphonoacetate <=> Acetate. Phosphonoacetate + H2O <=> Acetate + Orthophosphate (R00318, EC 3.11.1.2). Catalysed by phosphonoacetate hydrolase: bglu_2g03940.
  Pyruvate <=> Acetyl-CoA. Pyruvate + CoA + NAD+ <=> Acetyl-CoA + CO2 + NADH + H+ (R00209, EC 1.2.1.104). Catalysed by pyruvate dehydrogenase E1 component: bglu_1g10580, bglu_1g24810; dihydrolipoyl dehydrogenase: bglu_1g19920, bglu_1g24790, bglu_2g02670; pyruvate dehydrogenase E2 component (dihydrolipoyllysine-residue acetyltransferase): bglu_1g24800.
  Pyruvate + Succinate semialdehyde <=> 2,4-Dihydroxyhept-2-enedioate. Succinate semialdehyde + Pyruvate <=> 2,4-Dihydroxyhept-2-enedioate (R01647, EC 4.1.2.52). Catalysed by 4-hydroxy-2-oxoheptanedioate aldolase: bglu_2g13780.
  Succinate semialdehyde <=> Succinate. Succinate semialdehyde + NAD+ + H2O <=> Succinate + NADH + H+ (R00713, EC 1.2.1.16). Catalysed by succinate-semialdehyde dehydrogenase / glutarate-semialdehyde dehydrogenase: bglu_1g25250, bglu_2g00770, bglu_2g03370, bglu_2g09420, bglu_2g10280, bglu_2g20490.
  Succinate semialdehyde <=> Succinate. Succinate semialdehyde + NADP+ + H2O <=> Succinate + NADPH + H+ (R00714, EC 1.2.1.16, 1.2.1.79). Catalysed by succinate-semialdehyde dehydrogenase / glutarate-semialdehyde dehydrogenase: bglu_1g25250, bglu_2g00770, bglu_2g03370, bglu_2g09420, bglu_2g10280, bglu_2g20490.
  4-Methylcatechol <=> 3-Methyl-cis,cis-hexadienedioate. 4-Methylcatechol + Oxygen <=> 3-Methyl-cis,cis-hexadienedioate (R05299, EC 1.13.11.1). Catalysed by catechol 1,2-dioxygenase: bglu_2g07160.
  3-Methyl-cis,cis-hexadienedioate <=> 3-Methylmuconolactone (R09229, EC 5.5.1.1). Catalysed by muconate cycloisomerase: bglu_2g07140.
  Oxaloacetate <=> Phosphoenolpyruvate. GTP + Oxaloacetate <=> GDP + Phosphoenolpyruvate + CO2 (R00431, EC 4.1.1.32). Catalysed by phosphoenolpyruvate carboxykinase (GTP): bglu_1g11130.
  Oxaloacetate <=> Phosphoenolpyruvate. ITP + Oxaloacetate <=> IDP + Phosphoenolpyruvate + CO2 (R00726, EC 4.1.1.32). Catalysed by phosphoenolpyruvate carboxykinase (GTP): bglu_1g11130.
  L-Glutamate <=> L-Glutamine. 2 L-Glutamate + NADP+ <=> L-Glutamine + 2-Oxoglutarate + NADPH + H+ (R00114, EC 1.4.1.13). Catalysed by glutamate synthase (NADPH) large chain: bglu_1g03130; glutamate synthase (NADPH) small chain: bglu_1g03140.
  L-Glutamate <=> 2-Oxoglutarate. L-Glutamate + NAD+ + H2O <=> 2-Oxoglutarate + Ammonia + NADH + H+ (R00243, EC 1.4.1.3). Catalysed by glutamate dehydrogenase (NAD(P)+): bglu_1g05580.
  2-Oxoglutarate <=> Succinyl-CoA. 2-Oxoglutarate + CoA + NAD+ <=> Succinyl-CoA + CO2 + NADH + H+ (R08549, EC 1.2.1.105). Catalysed by 2-oxoglutarate dehydrogenase E1 component: bglu_1g19940, bglu_2g21180; dihydrolipoyl dehydrogenase: bglu_1g19920, bglu_1g24790, bglu_2g02670; 2-oxoglutarate dehydrogenase E2 component (dihydrolipoamide succinyltransferase): bglu_1g19930.
  4-Aminobutanoate <=> Succinate semialdehyde. 4-Aminobutanoate + 2-Oxoglutarate <=> Succinate semialdehyde + L-Glutamate (R01648, EC 2.6.1.19). Catalysed by 4-aminobutyrate aminotransferase: bglu_2g03380.
  L-Glutamate <=> L-Glutamyl-tRNA(Glu). tRNA(Glu) + L-Glutamate + ATP <=> L-Glutamyl-tRNA(Glu) + Diphosphate + AMP (R05578, EC 6.1.1.17). Catalysed by glutamyl-tRNA synthetase: bglu_1g12360.
  L-Glutamyl-tRNA(Glu) <=> (S)-4-Amino-5-oxopentanoate. L-Glutamyl-tRNA(Glu) + NADPH + H+ <=> (S)-4-Amino-5-oxopentanoate + tRNA(Glu) + NADP+ (R04109, EC 1.2.1.70). Catalysed by glutamyl-tRNA reductase: bglu_1g04210.
  (S)-4-Amino-5-oxopentanoate <=> 5-Aminolevulinate. 5-Aminolevulinate <=> (S)-4-Amino-5-oxopentanoate (R02272, EC 5.4.3.8). Catalysed by glutamate-1-semialdehyde 2,1-aminomutase: bglu_1g08010.
  5-Aminolevulinate <=> Porphobilinogen. 2 5-Aminolevulinate <=> Porphobilinogen + 2 H2O (R00036, EC 4.2.1.24). Catalysed by porphobilinogen synthase: bglu_1g02880.
  Porphobilinogen <=> Hydroxymethylbilane. 4 Porphobilinogen + H2O <=> Hydroxymethylbilane + 4 Ammonia (R00084, EC 2.5.1.61). Catalysed by hydroxymethylbilane synthase: bglu_1g27930.
  Hydroxymethylbilane <=> Uroporphyrinogen III. Hydroxymethylbilane <=> Uroporphyrinogen III + H2O (R03165, EC 4.2.1.75). Catalysed by uroporphyrinogen III methyltransferase / synthase: bglu_1g27920.
  Uroporphyrinogen III <=> Precorrin 2. 2 S-Adenosyl-L-methionine + Uroporphyrinogen III <=> 2 S-Adenosyl-L-homocysteine + Precorrin 2 (R03194, EC 2.1.1.107). Catalysed by uroporphyrin-III C-methyltransferase: bglu_1g28340, bglu_2g09990; uroporphyrinogen III methyltransferase / synthase: bglu_1g27920.
  Isocitrate <=> Glyoxylate. Isocitrate <=> Succinate + Glyoxylate (R00479, EC 4.1.3.1). Catalysed by isocitrate/methylisocitrate lyase: bglu_1g12420.
  3-Phospho-D-glycerate <=> 3-Phosphonooxypyruvate. 3-Phospho-D-glycerate + NAD+ <=> 3-Phosphonooxypyruvate + NADH + H+ (R01513, EC 1.1.1.95). Catalysed by D-3-phosphoglycerate dehydrogenase / 2-oxoglutarate reductase: bglu_1g34150.
  Glycerone phosphate <=> Methylglyoxal. Glycerone phosphate <=> Methylglyoxal + Orthophosphate (R01016, EC 4.2.3.3). Catalysed by methylglyoxal synthase: bglu_1g26320.
  D-Ribose 5-phosphate <=> 5-Phospho-alpha-D-ribose 1-diphosphate. ATP + D-Ribose 5-phosphate <=> AMP + 5-Phospho-alpha-D-ribose 1-diphosphate (R01049, EC 2.7.6.1). Catalysed by ribose-phosphate pyrophosphokinase: bglu_1g31320.
  D-Lysine <=> 6-Amino-2-oxohexanoate. D-Lysine + 2-Oxo acid <=> 6-Amino-2-oxohexanoate + D-Amino acid (R02851, EC 2.6.1.21). Catalysed by D-alanine transaminase: bglu_1g32080.
  Delta1-Piperideine-2-carboxylate <=> L-Pipecolate. L-Pipecolate + NAD+ <=> Delta1-Piperideine-2-carboxylate + NADH + H+ (R02201, EC 1.5.1.1). Catalysed by 1-piperideine-2-carboxylate/1-pyrroline-2-carboxylate reductase [NAD(P)H]: bglu_2g07030.
  L-Serine <=> O-Acetyl-L-serine. L-Serine + Acetyl-CoA <=> O-Acetyl-L-serine + CoA (R00586, EC 2.3.1.30). Catalysed by serine O-acetyltransferase: bglu_1g23670, bglu_2g00570.
  L-Serine <=> 5,10-Methylenetetrahydromethanopterin. L-Serine + 5,6,7,8-Tetrahydromethanopterin <=> 5,10-Methylenetetrahydromethanopterin + Glycine + H2O (R09099, EC 2.1.2.1). Catalysed by glycine hydroxymethyltransferase: bglu_1g06780, bglu_2g03230.
  2-Phospho-D-glycerate <=> 3-Phospho-D-glycerate (R01518, EC 5.4.2.11). Catalysed by 2,3-bisphosphoglycerate-dependent phosphoglycerate mutase: bglu_1g31790; 2,3-bisphosphoglycerate-dependent phosphoglycerate mutase: bglu_1g05750.
  alpha-D-Glucose 6-phosphate <=> beta-D-Fructose 6-phosphate (R02740, EC 5.3.1.9). Catalysed by glucose-6-phosphate isomerase: bglu_1g13590.
  Homogentisate <=> 4-Maleylacetoacetate. Homogentisate + Oxygen <=> 4-Maleylacetoacetate (R02519, EC 1.13.11.5). Catalysed by homogentisate 1,2-dioxygenase: bglu_2g18620.
  4-Maleylacetoacetate <=> 4-Fumarylacetoacetate (R03181, EC 5.2.1.2). Catalysed by maleylacetoacetate isomerase: bglu_2g18600.
  3-Fumarylpyruvate <=> Fumarate + Pyruvate. 3-Fumarylpyruvate + H2O <=> Fumarate + Pyruvate (R01085, EC 3.7.1.20). Catalysed by fumarylpyruvate hydrolase: bglu_2g12290.
  4-Hydroxybenzoate <=> Phenol. 4-Hydroxybenzoate <=> Phenol + CO2 (R01238, EC 4.1.1.61). Catalysed by flavin prenyltransferase: bglu_1g04170.
  3,4-Dihydroxybenzoate <=> 3-Carboxy-cis,cis-muconate. 3,4-Dihydroxybenzoate + Oxygen <=> 3-Carboxy-cis,cis-muconate (R01631, EC 1.13.11.3). Catalysed by protocatechuate 3,4-dioxygenase, alpha subunit: bglu_2g12070; protocatechuate 3,4-dioxygenase, beta subunit: bglu_2g12060.
  Formate <=> CO2. Formate + NAD+ <=> H+ + CO2 + NADH (R00519, EC 1.17.1.9). Catalysed by formate dehydrogenase major subunit: bglu_1g08580, bglu_2g08630, bglu_2g08640; formate dehydrogenase iron-sulfur subunit: bglu_1g08590, bglu_2g08650; formate dehydrogenase subunit delta: bglu_1g08570; formate dehydrogenase subunit gamma: bglu_1g08600, bglu_2g08660.
  4-Hydroxybenzoate <=> 3,4-Dihydroxybenzoate. 4-Hydroxybenzoate + Oxygen + NADPH + H+ <=> 3,4-Dihydroxybenzoate + NADP+ + H2O (R01298, EC 1.14.13.2). Catalysed by p-hydroxybenzoate 3-monooxygenase: bglu_2g00610.
  4-Hydroxybenzoate <=> 4-Hydroxybenzoyl-CoA. 4-Hydroxybenzoyl-CoA + H2O <=> 4-Hydroxybenzoate + CoA (R01301, EC 3.1.2.23). Catalysed by 4-hydroxybenzoyl-CoA thioesterase: bglu_2g11430.
  2,3-Dihydroxytoluene <=> 2-Hydroxy-6-keto-2,4-heptadienoate. 2,3-Dihydroxytoluene + Oxygen <=> 2-Hydroxy-6-keto-2,4-heptadienoate (R04089, EC 1.13.11.2). Catalysed by catechol 2,3-dioxygenase: bglu_2g00720.
  Formaldehyde <=> Formate. Formaldehyde + NAD+ + H2O <=> Formate + NADH + H+ (R00604, EC 1.2.1.46). Catalysed by glutathione-independent formaldehyde dehydrogenase: bglu_1g15080, bglu_2g05800.
  S-(Hydroxymethyl)glutathione <=> S-Formylglutathione. S-(Hydroxymethyl)glutathione + NAD+ <=> S-Formylglutathione + NADH + H+ (R06983, EC 1.1.1.284). Catalysed by S-(hydroxymethyl)glutathione dehydrogenase / alcohol dehydrogenase: bglu_1g29580.
  S-Formylglutathione <=> Formate. S-Formylglutathione + H2O <=> Formate + Glutathione (R00527, EC 3.1.2.12). Catalysed by S-formylglutathione hydrolase: bglu_1g29570.
  3-Hydroxybenzaldehyde <=> 3-Hydroxybenzoate. 3-Hydroxybenzaldehyde + NAD+ + H2O <=> 3-Hydroxybenzoate + NADH + H+ (R07667, EC 1.2.1.28). Catalysed by benzaldehyde dehydrogenase (NAD): bglu_2g06570.
  4-Hydroxybenzaldehyde <=> 4-Hydroxybenzoate. 4-Hydroxybenzaldehyde + NAD+ + H2O <=> 4-Hydroxybenzoate + NADH + H+ (R01293, EC 1.2.1.28). Catalysed by benzaldehyde dehydrogenase (NAD): bglu_2g06570.
  D-Gluconic acid <=> 6-Phospho-D-gluconate. ATP + D-Gluconic acid <=> ADP + 6-Phospho-D-gluconate (R01737, EC 2.7.1.12). Catalysed by gluconokinase: bglu_1g05550.
  D-Gluconic acid <=> 2-Keto-D-gluconic acid. D-Gluconic acid + NADP+ <=> 2-Keto-D-gluconic acid + NADPH + H+ (R01739, EC 1.1.1.215). Catalysed by glyoxylate/hydroxypyruvate/2-ketogluconate reductase: bglu_1g09330, bglu_1g16250.
  D-Gluconic acid <=> 2-Keto-D-gluconic acid. D-Gluconic acid + FAD <=> 2-Keto-D-gluconic acid + FADH2 (R01741, EC 1.1.99.3). Catalysed by gluconate 2-dehydrogenase (acceptor) , cytochrome c subunit: bglu_2g03210.
  L-Aspartate 4-semialdehyde <=> (2S,4S)-4-Hydroxy-2,3,4,5-tetrahydrodipicolinate. L-Aspartate 4-semialdehyde + Pyruvate <=> (2S,4S)-4-Hydroxy-2,3,4,5-tetrahydrodipicolinate + H2O (R10147, EC 4.3.3.7). Catalysed by 4-hydroxy-tetrahydrodipicolinate synthase: bglu_1g10630, bglu_1g21800, bglu_1g24390, bglu_2g08880, bglu_2g15130, bglu_2g15200.
  Pimeloyl-CoA <=> 6-Carboxyhex-2-enoyl-CoA. Pimeloyl-CoA + NAD+ <=> 6-Carboxyhex-2-enoyl-CoA + NADH + H+ (R05311, EC 1.3.1.62). Catalysed by pimeloyl-CoA dehydrogenase large subunit: bglu_1g25770; pimeloyl-CoA dehydrogenase small subunit: bglu_1g25760, bglu_1g31960.
  3-Hydroxypimeloyl-CoA <=> 3-Oxopimeloyl-CoA. 3-Hydroxypimeloyl-CoA + NAD+ <=> 3-Oxopimeloyl-CoA + NADH + H+ (R05305, EC 1.1.1.35). Catalysed by 3-hydroxyacyl-CoA dehydrogenase: bglu_1g13710, bglu_1g30710, bglu_1g31980.
  3-Oxopimeloyl-CoA <=> Glutaryl-CoA. 3-Oxopimeloyl-CoA + CoA <=> Glutaryl-CoA + Acetyl-CoA (R05586, EC 2.3.1.16). Catalysed by acetyl-CoA acyltransferase: bglu_1g13730, bglu_1g30700.
  Xanthine <=> Urate. Xanthine + NAD+ + H2O <=> Urate + NADH + H+ (R02103, EC 1.17.1.4). Catalysed by xanthine dehydrogenase small subunit: bglu_1g06990; xanthine dehydrogenase large subunit: bglu_1g07000.
  5-Hydroxyisourate <=> 5-Hydroxy-2-oxo-4-ureido-2,5-dihydro-1H-imidazole-5-carboxylate. 5-Hydroxyisourate + H2O <=> 5-Hydroxy-2-oxo-4-ureido-2,5-dihydro-1H-imidazole-5-carboxylate (R06601, EC 3.5.2.17). Catalysed by 5-hydroxyisourate hydrolase: bglu_1g13180.
  (S)-Allantoin <=> Allantoate. (S)-Allantoin + H2O <=> Allantoate (R02425, EC 3.5.2.5). Catalysed by allantoinase: bglu_1g13120.
  Allantoate <=> (S)-Ureidoglycolate + Urea. Allantoate + H2O <=> (S)-Ureidoglycolate + Urea (R02422, EC 3.5.3.4). Catalysed by allantoicase: bglu_1g05390, bglu_1g13140.
  Urea <=> HCO3- + Ammonia. Urea + 2 H2O <=> HCO3- + 2 Ammonia (R13420, EC 3.5.1.5). Catalysed by urease subunit alpha: bglu_1g07550; urease subunit beta: bglu_1g07560; urease subunit gamma: bglu_1g07570.
  Ammonia <=> L-Glutamine. ATP + L-Glutamate + Ammonia <=> ADP + Orthophosphate + L-Glutamine (R00253, EC 6.3.1.2). Catalysed by glutamine synthetase: bglu_1g25000, bglu_1g25110.
  (S)-Allantoin <=> (R)(-)-Allantoin (R03925, EC 5.1.99.3). Catalysed by allantoin racemase: bglu_1g13110.
  Acrylic acid <=> Acrylamide. Acrylic acid + Ammonia <=> Acrylamide + H2O (R05551, EC 3.5.1.4). Catalysed by amidase: bglu_1g02020, bglu_2g00950, bglu_2g14400.
  3'-Phosphoadenylyl sulfate <=> Adenylyl sulfate. 3'-Phosphoadenylyl sulfate + H2O <=> Adenylyl sulfate + Orthophosphate (R00508, EC 3.1.3.7). Catalysed by 3'(2'), 5'-bisphosphate nucleotidase: bglu_2g09520.
  O-Succinyl-L-homoserine + Hydrogen sulfide <=> L-Homocysteine + Succinate (R01288, EC 2.5.1.-). Catalysed by O-succinylhomoserine sulfhydrylase: bglu_2g08500.
  Hydrogen sulfide <=> Polysulfide. n Hydrogen sulfide + n Quinone <=> Polysulfide + n Hydroquinone (R10152, EC 1.8.5.4). Catalysed by sulfide:quinone oxidoreductase: bglu_1g16120.
  3-Oxoadipate <=> 3-Oxoadipyl-CoA. Succinyl-CoA + 3-Oxoadipate <=> Succinate + 3-Oxoadipyl-CoA (R02990, EC 2.8.3.6). Catalysed by 3-oxoadipate CoA-transferase, alpha subunit: bglu_2g00620; 3-oxoadipate CoA-transferase, beta subunit: bglu_2g00630.
  Methanethiol <=> Dimethyl sulfide. S-Adenosyl-L-methionine + Methanethiol <=> S-Adenosyl-L-homocysteine + Dimethyl sulfide (R11546, EC 2.1.1.334). Catalysed by methanethiol S-methyltransferase: bglu_3p1140.
  Thiosulfate <=> Sulfite. Thiosulfate + Cyanide ion <=> Sulfite + Thiocyanate (R01931, EC 2.8.1.1). Catalysed by thiosulfate/3-mercaptopyruvate sulfurtransferase: bglu_2g15980.
  Parapyruvate <=> Pyruvate. Parapyruvate <=> 2 Pyruvate (R00008, EC 4.1.3.17). Catalysed by 4-hydroxy-4-methyl-2-oxoglutarate aldolase: bglu_2g02730.
  D-Glucose 1-phosphate <=> UDP-glucose. UTP + D-Glucose 1-phosphate <=> Diphosphate + UDP-glucose (R00289, EC 2.7.7.9). Catalysed by UTP--glucose-1-phosphate uridylyltransferase: bglu_1g21910, bglu_2g08580.
  UDP-glucose <=> UDP-glucuronate. UDP-glucose + H2O + 2 NAD+ <=> UDP-glucuronate + 2 NADH + 2 H+ (R00286, EC 1.1.1.22). Catalysed by UDPglucose 6-dehydrogenase: bglu_1g08840, bglu_2g16520.
  4-Carboxy-4-hydroxy-2-oxoadipate <=> Pyruvate + Oxaloacetate. 4-Carboxy-4-hydroxy-2-oxoadipate <=> Oxaloacetate + Pyruvate (R00350, EC 4.1.3.17). Catalysed by 4-hydroxy-4-methyl-2-oxoglutarate aldolase: bglu_2g02730.
  O-Phospho-L-serine <=> L-Serine. O-Phospho-L-serine + H2O <=> L-Serine + Orthophosphate (R00582, EC 3.1.3.3). Catalysed by phosphoserine phosphatase: bglu_1g15960.
  Ethanol <=> Acetaldehyde. Ethanol + NADP+ <=> Acetaldehyde + NADPH + H+ (R00746, EC 1.1.1.2). Catalysed by alcohol dehydrogenase (NADP+): bglu_1g33880.
  Ethanol <=> Acetaldehyde. Ethanol + NAD+ <=> Acetaldehyde + NADH + H+ (R00754, EC 1.1.1.1). Catalysed by S-(hydroxymethyl)glutathione dehydrogenase / alcohol dehydrogenase: bglu_1g29580; alcohol dehydrogenase, propanol-preferring: bglu_2g14520, bglu_2g20380, bglu_2g20480; alcohol dehydrogenase: bglu_2g07050.
  D-Fructose 1-phosphate <=> Glycerone phosphate. D-Fructose 1-phosphate <=> Glycerone phosphate + D-Glyceraldehyde (R02568, EC 4.1.2.13). Catalysed by fructose-bisphosphate aldolase, class II: bglu_1g29760.
  alpha-D-Glucose <=> beta-D-Glucose (R01602, EC 5.1.3.3). Catalysed by aldose 1-epimerase: bglu_1g05240, bglu_1g22170, bglu_2g01960, bglu_2g04420, bglu_2g04430.
  beta-D-Glucose <=> beta-D-Glucose 6-phosphate. ATP + beta-D-Glucose <=> ADP + beta-D-Glucose 6-phosphate (R01600, EC 2.7.1.2). Catalysed by glucokinase: bglu_1g08040.
  beta-D-Glucose <=> beta-D-Glucose 6-phosphate. Polyphosphate + beta-D-Glucose <=> Polyphosphate + beta-D-Glucose 6-phosphate (R02187, EC 2.7.1.63). Catalysed by polyphosphate glucokinase: bglu_2g11980.
  alpha-D-Glucose <=> alpha-D-Glucose 6-phosphate. ATP + alpha-D-Glucose <=> ADP + alpha-D-Glucose 6-phosphate (R01786, EC 2.7.1.2). Catalysed by glucokinase: bglu_1g08040.
  alpha-D-Glucose <=> alpha-D-Glucose 6-phosphate. Polyphosphate + alpha-D-Glucose <=> Polyphosphate + alpha-D-Glucose 6-phosphate (R02189, EC 2.7.1.63). Catalysed by polyphosphate glucokinase: bglu_2g11980.
  D-Glucose 1-phosphate <=> alpha-D-Glucose 6-phosphate (R00959, EC 5.4.2.2). Catalysed by phosphomannomutase / phosphoglucomutase: bglu_1g07480.
  Butanal <=> Butanoyl-CoA. Butanal + CoA + NAD+ <=> Butanoyl-CoA + NADH + H+ (R01172, EC 1.2.1.10). Catalysed by acetaldehyde dehydrogenase: bglu_2g02760.
  Butanoyl-CoA <=> Crotonoyl-CoA. Butanoyl-CoA + NAD+ <=> Crotonoyl-CoA + NADH + H+ (R01171, EC 1.3.1.44). Catalysed by enoyl-[acyl-carrier protein] reductase / trans-2-enoyl-CoA reductase (NAD+): bglu_2g19640.
  myo-Inositol <=> 2,4,6/3,5-Pentahydroxycyclohexanone. myo-Inositol + NAD+ <=> 2,4,6/3,5-Pentahydroxycyclohexanone + NADH + H+ (R01183, EC 1.1.1.18). Catalysed by myo-inositol 2-dehydrogenase / D-chiro-inositol 1-dehydrogenase: bglu_1g21980, bglu_1g21990.
  2,4,6/3,5-Pentahydroxycyclohexanone <=> 3D-3,5/4-Trihydroxycyclohexane-1,2-dione. 2,4,6/3,5-Pentahydroxycyclohexanone <=> 3D-3,5/4-Trihydroxycyclohexane-1,2-dione + H2O (R02782, EC 4.2.1.44). Catalysed by inosose dehydratase: bglu_1g22060.
  3D-3,5/4-Trihydroxycyclohexane-1,2-dione <=> 5-Deoxy-D-glucuronate. 3D-3,5/4-Trihydroxycyclohexane-1,2-dione + H2O <=> 5-Deoxy-D-glucuronate (R08603, EC 3.7.1.22). Catalysed by 3D-(3,5/4)-trihydroxycyclohexane-1,2-dione acylhydrolase (decyclizing): bglu_1g22050.
  5-Deoxy-D-glucuronate <=> 2-Deoxy-5-keto-D-gluconic acid (R08503, EC 5.3.1.30). Catalysed by 5-deoxy-glucuronate isomerase: bglu_1g22070.
  2-Deoxy-5-keto-D-gluconic acid <=> 2-Deoxy-5-keto-D-gluconic acid 6-phosphate. 2-Deoxy-5-keto-D-gluconic acid + ATP <=> 2-Deoxy-5-keto-D-gluconic acid 6-phosphate + ADP (R05661, EC 2.7.1.92). Catalysed by 5-dehydro-2-deoxygluconokinase: bglu_1g22040.
  Benzoyl phosphate <=> Benzoate. Benzoyl phosphate + H2O <=> Benzoate + Orthophosphate (R01421, EC 3.6.1.7). Catalysed by acylphosphatase: bglu_2g22130.
  Pyridoxine <=> Pyridoxal. Pyridoxine + NADP+ <=> Pyridoxal + NADPH + H+ (R01708, EC 1.1.1.65). Catalysed by pyridoxine 4-dehydrogenase: bglu_2g03250.

The pathway described above: Microbial metabolism in diverse environments - Burkholderia glumae BGR1
KEGG pathway bgl01120
